Keratan sulfate biosynthesis in Homo sapiens (part 2 of 2)
Subsystem of ecModel_batch (SysBioChalmers/EnzymeConstrained_humanModels), a genome-scale metabolic model of Homo sapiens. It holds 291 reactions and 18 genes.

reaction | equation | compartment | EC | gene rule | PMID
(No2) | 0.00053419 prot_Q9GZX3 [extracellular] + pmet_HMR_7345 [Golgi apparatus] => H+ [Golgi apparatus] + keratan sulfate I biosynthesis, precursor 11 [Golgi apparatus] + PAP [Golgi apparatus] | several | - | CHST6 | -
(No2) | 0.0015694 prot_Q9NY97 [extracellular] + pmet_HMR_7344 [Golgi apparatus] => H+ [Golgi apparatus] + keratan sulfate I biosynthesis, precursor 10 [Golgi apparatus] + UDP [Golgi apparatus] | several | - | B3GNT2 | -
(No3) | 0.00029869 prot_O43505 [extracellular] + pmet_HMR_7344 [Golgi apparatus] => H+ [Golgi apparatus] + keratan sulfate I biosynthesis, precursor 10 [Golgi apparatus] + UDP [Golgi apparatus] | several | - | B4GAT1 | -
(No4) | 0.00029869 prot_Q67FW5 [extracellular] + pmet_HMR_7344 [Golgi apparatus] => H+ [Golgi apparatus] + keratan sulfate I biosynthesis, precursor 10 [Golgi apparatus] + UDP [Golgi apparatus] | several | - | QTGAL | -
(No5) | 0.0015694 prot_Q9C0J1 [extracellular] + pmet_HMR_7344 [Golgi apparatus] => H+ [Golgi apparatus] + keratan sulfate I biosynthesis, precursor 10 [Golgi apparatus] + UDP [Golgi apparatus] | several | - | B3GNT4 | -
(No6) | 0.00029869 prot_Q7Z7M8 [extracellular] + pmet_HMR_7344 [Golgi apparatus] => H+ [Golgi apparatus] + keratan sulfate I biosynthesis, precursor 10 [Golgi apparatus] + UDP [Golgi apparatus] | several | - | B3GNT8 | -
(No2) | 5.4616e-08 prot_O60909 [extracellular] + pmet_HMR_7343 [Golgi apparatus] => H+ [Golgi apparatus] + keratan sulfate I biosynthesis, precursor 9 [Golgi apparatus] + UDP [Golgi apparatus] | several | - | B4GALT2 | -
(No3) | 5.4616e-08 prot_O43286 [extracellular] + pmet_HMR_7343 [Golgi apparatus] => H+ [Golgi apparatus] + keratan sulfate I biosynthesis, precursor 9 [Golgi apparatus] + UDP [Golgi apparatus] | several | - | B4GALT5 | -
(No4) | 5.4616e-08 prot_O60512 [extracellular] + pmet_HMR_7343 [Golgi apparatus] => H+ [Golgi apparatus] + keratan sulfate I biosynthesis, precursor 9 [Golgi apparatus] + UDP [Golgi apparatus] | several | - | B4GALT3 | -
(No2) | 0.00053419 prot_Q9GZX3 [extracellular] + pmet_HMR_7342 [Golgi apparatus] => H+ [Golgi apparatus] + keratan sulfate I biosynthesis, precursor 8 [Golgi apparatus] + PAP [Golgi apparatus] | several | - | CHST6 | -
(No2) | 0.0015694 prot_Q9NY97 [extracellular] + pmet_HMR_7341 [Golgi apparatus] => H+ [Golgi apparatus] + keratan sulfate I biosynthesis, precursor 7 [Golgi apparatus] + UDP [Golgi apparatus] | several | - | B3GNT2 | -
(No3) | 0.00029869 prot_O43505 [extracellular] + pmet_HMR_7341 [Golgi apparatus] => H+ [Golgi apparatus] + keratan sulfate I biosynthesis, precursor 7 [Golgi apparatus] + UDP [Golgi apparatus] | several | - | B4GAT1 | -
(No4) | 0.00029869 prot_Q67FW5 [extracellular] + pmet_HMR_7341 [Golgi apparatus] => H+ [Golgi apparatus] + keratan sulfate I biosynthesis, precursor 7 [Golgi apparatus] + UDP [Golgi apparatus] | several | - | QTGAL | -
(No5) | 0.0015694 prot_Q9C0J1 [extracellular] + pmet_HMR_7341 [Golgi apparatus] => H+ [Golgi apparatus] + keratan sulfate I biosynthesis, precursor 7 [Golgi apparatus] + UDP [Golgi apparatus] | several | - | B3GNT4 | -
(No6) | 0.00029869 prot_Q7Z7M8 [extracellular] + pmet_HMR_7341 [Golgi apparatus] => H+ [Golgi apparatus] + keratan sulfate I biosynthesis, precursor 7 [Golgi apparatus] + UDP [Golgi apparatus] | several | - | B3GNT8 | -
(No2) | 5.4616e-08 prot_O60909 [extracellular] + pmet_HMR_7340 [Golgi apparatus] => H+ [Golgi apparatus] + keratan sulfate I biosynthesis, precursor 6 [Golgi apparatus] + UDP [Golgi apparatus] | several | - | B4GALT2 | -
(No3) | 5.4616e-08 prot_O43286 [extracellular] + pmet_HMR_7340 [Golgi apparatus] => H+ [Golgi apparatus] + keratan sulfate I biosynthesis, precursor 6 [Golgi apparatus] + UDP [Golgi apparatus] | several | - | B4GALT5 | -
(No4) | 5.4616e-08 prot_O60512 [extracellular] + pmet_HMR_7340 [Golgi apparatus] => H+ [Golgi apparatus] + keratan sulfate I biosynthesis, precursor 6 [Golgi apparatus] + UDP [Golgi apparatus] | several | - | B4GALT3 | -
(No2) | 0.00053419 prot_Q9GZX3 [extracellular] + pmet_HMR_7339 [Golgi apparatus] => H+ [Golgi apparatus] + keratan sulfate I biosynthesis, precursor 5 [Golgi apparatus] + PAP [Golgi apparatus] | several | - | CHST6 | -
(No2) | 0.0015694 prot_Q9NY97 [extracellular] + pmet_HMR_7338 [Golgi apparatus] => H+ [Golgi apparatus] + keratan sulfate I biosynthesis, precursor 4 [Golgi apparatus] + UDP [Golgi apparatus] | several | - | B3GNT2 | -
(No3) | 0.00029869 prot_O43505 [extracellular] + pmet_HMR_7338 [Golgi apparatus] => H+ [Golgi apparatus] + keratan sulfate I biosynthesis, precursor 4 [Golgi apparatus] + UDP [Golgi apparatus] | several | - | B4GAT1 | -
(No4) | 0.00029869 prot_Q67FW5 [extracellular] + pmet_HMR_7338 [Golgi apparatus] => H+ [Golgi apparatus] + keratan sulfate I biosynthesis, precursor 4 [Golgi apparatus] + UDP [Golgi apparatus] | several | - | QTGAL | -
(No5) | 0.0015694 prot_Q9C0J1 [extracellular] + pmet_HMR_7338 [Golgi apparatus] => H+ [Golgi apparatus] + keratan sulfate I biosynthesis, precursor 4 [Golgi apparatus] + UDP [Golgi apparatus] | several | - | B3GNT4 | -
(No6) | 0.00029869 prot_Q7Z7M8 [extracellular] + pmet_HMR_7338 [Golgi apparatus] => H+ [Golgi apparatus] + keratan sulfate I biosynthesis, precursor 4 [Golgi apparatus] + UDP [Golgi apparatus] | several | - | B3GNT8 | -
(No2) | 5.4616e-08 prot_O60909 [extracellular] + pmet_HMR_7337 [Golgi apparatus] => H+ [Golgi apparatus] + keratan sulfate I biosynthesis, precursor 3 [Golgi apparatus] + UDP [Golgi apparatus] | several | - | B4GALT2 | -
(No3) | 5.4616e-08 prot_O43286 [extracellular] + pmet_HMR_7337 [Golgi apparatus] => H+ [Golgi apparatus] + keratan sulfate I biosynthesis, precursor 3 [Golgi apparatus] + UDP [Golgi apparatus] | several | - | B4GALT5 | -
(No4) | 5.4616e-08 prot_O60512 [extracellular] + pmet_HMR_7337 [Golgi apparatus] => H+ [Golgi apparatus] + keratan sulfate I biosynthesis, precursor 3 [Golgi apparatus] + UDP [Golgi apparatus] | several | - | B4GALT3 | -
(No2) | 0.0015694 prot_Q9NY97 [extracellular] + pmet_HMR_7336 [Golgi apparatus] => H+ [Golgi apparatus] + keratan sulfate I biosynthesis, precursor 2 [Golgi apparatus] + UDP [Golgi apparatus] | several | - | B3GNT2 | -
(No3) | 0.00029869 prot_O43505 [extracellular] + pmet_HMR_7336 [Golgi apparatus] => H+ [Golgi apparatus] + keratan sulfate I biosynthesis, precursor 2 [Golgi apparatus] + UDP [Golgi apparatus] | several | - | B4GAT1 | -
(No4) | 0.00029869 prot_Q67FW5 [extracellular] + pmet_HMR_7336 [Golgi apparatus] => H+ [Golgi apparatus] + keratan sulfate I biosynthesis, precursor 2 [Golgi apparatus] + UDP [Golgi apparatus] | several | - | QTGAL | -
(No5) | 0.0015694 prot_Q9C0J1 [extracellular] + pmet_HMR_7336 [Golgi apparatus] => H+ [Golgi apparatus] + keratan sulfate I biosynthesis, precursor 2 [Golgi apparatus] + UDP [Golgi apparatus] | several | - | B3GNT4 | -
(No6) | 0.00029869 prot_Q7Z7M8 [extracellular] + pmet_HMR_7336 [Golgi apparatus] => H+ [Golgi apparatus] + keratan sulfate I biosynthesis, precursor 2 [Golgi apparatus] + UDP [Golgi apparatus] | several | - | B3GNT8 | -
(No2) | pmet_HMR_7335 [Golgi apparatus] + 8.6806e-06 prot_Q11203 [extracellular] => CMP [Golgi apparatus] + H+ [Golgi apparatus] + keratan sulfate I biosynthesis, precursor 1 [Golgi apparatus] | several | - | ST3GAL3 | -
(arm) | CMP-N-acetylneuraminate + core 2 => pmet_HMR_7442 | Golgi apparatus | - | ST3GAL1 or ST3GAL4 or ST3GAL2 | -
(No1) | 8.6806e-06 prot_Q11201 [extracellular] + pmet_HMR_7442 [Golgi apparatus] => CMP [Golgi apparatus] + H+ [Golgi apparatus] + keratan sulfate II biosynthesis, precursor 1 [Golgi apparatus] | several | - | ST3GAL1 | -
(arm) | keratan sulfate II biosynthesis, precursor 1 + UDP-galactose => pmet_HMR_7443 | Golgi apparatus | - | B4GALT1 or B4GALT2 or B4GALT5 or B4GALT3 | -
(No1) | 5.4616e-08 prot_P15291 [extracellular] + pmet_HMR_7443 [Golgi apparatus] => H+ [Golgi apparatus] + keratan sulfate II biosynthesis, precursor 2 [Golgi apparatus] + UDP [Golgi apparatus] | several | - | B4GALT1 | -
(arm) | keratan sulfate II biosynthesis, precursor 2 + UDP-N-acetylglucosamine => pmet_HMR_7444 | Golgi apparatus | - | B3GNT7 or B3GNT2 or B4GAT1 or QTGAL or B3GNT4 or B3GNT8 | -
(No1) | 0.00029869 prot_Q8NFL0 [extracellular] + pmet_HMR_7444 [Golgi apparatus] => H+ [Golgi apparatus] + keratan sulfate II biosynthesis, precursor 3 [Golgi apparatus] + UDP [Golgi apparatus] | several | - | B3GNT7 | -
(arm) | keratan sulfate II biosynthesis, precursor 3 + UDP-galactose => pmet_HMR_7445 | Golgi apparatus | - | B4GALT1 or B4GALT2 or B4GALT5 or B4GALT3 | -
(No1) | 5.4616e-08 prot_P15291 [extracellular] + pmet_HMR_7445 [Golgi apparatus] => H+ [Golgi apparatus] + keratan sulfate II biosynthesis, precursor 4 [Golgi apparatus] + UDP [Golgi apparatus] | several | - | B4GALT1 | -
(arm) | keratan sulfate II biosynthesis, precursor 4 + UDP-N-acetylglucosamine => pmet_HMR_7446 | Golgi apparatus | - | B3GNT7 or B3GNT2 or B4GAT1 or QTGAL or B3GNT4 or B3GNT8 | -
(No1) | 0.00029869 prot_Q8NFL0 [extracellular] + pmet_HMR_7446 [Golgi apparatus] => H+ [Golgi apparatus] + keratan sulfate II biosynthesis, precursor 5 [Golgi apparatus] + UDP [Golgi apparatus] | several | - | B3GNT7 | -
(arm) | keratan sulfate II biosynthesis, precursor 5 + PAPS => pmet_HMR_7447 | Golgi apparatus | - | CHST2 or CHST6 | -
(No1) | 0.00053419 prot_Q9Y4C5 [extracellular] + pmet_HMR_7447 [Golgi apparatus] => H+ [Golgi apparatus] + keratan sulfate II biosynthesis, precursor 6 [Golgi apparatus] + PAP [Golgi apparatus] | several | - | CHST2 | -
(arm) | keratan sulfate II biosynthesis, precursor 6 + UDP-galactose => pmet_HMR_7448 | Golgi apparatus | - | B4GALT1 or B4GALT2 or B4GALT5 or B4GALT3 | -
(No1) | 5.4616e-08 prot_P15291 [extracellular] + pmet_HMR_7448 [Golgi apparatus] => H+ [Golgi apparatus] + keratan sulfate II biosynthesis, precursor 7 [Golgi apparatus] + UDP [Golgi apparatus] | several | - | B4GALT1 | -
(arm) | keratan sulfate II biosynthesis, precursor 7 + UDP-N-acetylglucosamine => pmet_HMR_7449 | Golgi apparatus | - | B3GNT7 or B3GNT2 or B4GAT1 or QTGAL or B3GNT4 or B3GNT8 | -
(No1) | 0.00029869 prot_Q8NFL0 [extracellular] + pmet_HMR_7449 [Golgi apparatus] => H+ [Golgi apparatus] + keratan sulfate II biosynthesis, precursor 8 [Golgi apparatus] + UDP [Golgi apparatus] | several | - | B3GNT7 | -
(arm) | keratan sulfate II biosynthesis, precursor 8 + PAPS => pmet_HMR_7450 | Golgi apparatus | - | CHST2 or CHST6 | -
(No1) | 0.00053419 prot_Q9Y4C5 [extracellular] + pmet_HMR_7450 [Golgi apparatus] => H+ [Golgi apparatus] + keratan sulfate II biosynthesis, precursor 9 [Golgi apparatus] + PAP [Golgi apparatus] | several | - | CHST2 | -
(arm) | keratan sulfate II biosynthesis, precursor 9 + UDP-galactose => pmet_HMR_7451 | Golgi apparatus | - | B4GALT1 or B4GALT2 or B4GALT5 or B4GALT3 | -
(No1) | 5.4616e-08 prot_P15291 [extracellular] + pmet_HMR_7451 [Golgi apparatus] => H+ [Golgi apparatus] + keratan sulfate II biosynthesis, precursor 10 [Golgi apparatus] + UDP [Golgi apparatus] | several | - | B4GALT1 | -
(arm) | keratan sulfate II biosynthesis, precursor 10 + PAPS => pmet_HMR_7452 | Golgi apparatus | - | CHST3 or CHST1 | -
(No1) | 1.0769 prot_Q7LGC8 [extracellular] + pmet_HMR_7452 [Golgi apparatus] => H+ [Golgi apparatus] + keratan sulfate II (core 2-linked) [Golgi apparatus] + PAP [Golgi apparatus] | several | - | CHST3 | -
(No2) | 5.3419 prot_O43916 [extracellular] + pmet_HMR_7452 [Golgi apparatus] => H+ [Golgi apparatus] + keratan sulfate II (core 2-linked) [Golgi apparatus] + PAP [Golgi apparatus] | several | - | CHST1 | -
(No2) | 5.4616e-08 prot_O60909 [extracellular] + pmet_HMR_7451 [Golgi apparatus] => H+ [Golgi apparatus] + keratan sulfate II biosynthesis, precursor 10 [Golgi apparatus] + UDP [Golgi apparatus] | several | - | B4GALT2 | -
(No3) | 5.4616e-08 prot_O43286 [extracellular] + pmet_HMR_7451 [Golgi apparatus] => H+ [Golgi apparatus] + keratan sulfate II biosynthesis, precursor 10 [Golgi apparatus] + UDP [Golgi apparatus] | several | - | B4GALT5 | -
(No4) | 5.4616e-08 prot_O60512 [extracellular] + pmet_HMR_7451 [Golgi apparatus] => H+ [Golgi apparatus] + keratan sulfate II biosynthesis, precursor 10 [Golgi apparatus] + UDP [Golgi apparatus] | several | - | B4GALT3 | -
(No2) | 0.00053419 prot_Q9GZX3 [extracellular] + pmet_HMR_7450 [Golgi apparatus] => H+ [Golgi apparatus] + keratan sulfate II biosynthesis, precursor 9 [Golgi apparatus] + PAP [Golgi apparatus] | several | - | CHST6 | -
(No2) | 0.0015694 prot_Q9NY97 [extracellular] + pmet_HMR_7449 [Golgi apparatus] => H+ [Golgi apparatus] + keratan sulfate II biosynthesis, precursor 8 [Golgi apparatus] + UDP [Golgi apparatus] | several | - | B3GNT2 | -
(No3) | 0.00029869 prot_O43505 [extracellular] + pmet_HMR_7449 [Golgi apparatus] => H+ [Golgi apparatus] + keratan sulfate II biosynthesis, precursor 8 [Golgi apparatus] + UDP [Golgi apparatus] | several | - | B4GAT1 | -
(No4) | 0.00029869 prot_Q67FW5 [extracellular] + pmet_HMR_7449 [Golgi apparatus] => H+ [Golgi apparatus] + keratan sulfate II biosynthesis, precursor 8 [Golgi apparatus] + UDP [Golgi apparatus] | several | - | QTGAL | -
(No5) | 0.0015694 prot_Q9C0J1 [extracellular] + pmet_HMR_7449 [Golgi apparatus] => H+ [Golgi apparatus] + keratan sulfate II biosynthesis, precursor 8 [Golgi apparatus] + UDP [Golgi apparatus] | several | - | B3GNT4 | -
(No6) | 0.00029869 prot_Q7Z7M8 [extracellular] + pmet_HMR_7449 [Golgi apparatus] => H+ [Golgi apparatus] + keratan sulfate II biosynthesis, precursor 8 [Golgi apparatus] + UDP [Golgi apparatus] | several | - | B3GNT8 | -
(No2) | 5.4616e-08 prot_O60909 [extracellular] + pmet_HMR_7448 [Golgi apparatus] => H+ [Golgi apparatus] + keratan sulfate II biosynthesis, precursor 7 [Golgi apparatus] + UDP [Golgi apparatus] | several | - | B4GALT2 | -
(No3) | 5.4616e-08 prot_O43286 [extracellular] + pmet_HMR_7448 [Golgi apparatus] => H+ [Golgi apparatus] + keratan sulfate II biosynthesis, precursor 7 [Golgi apparatus] + UDP [Golgi apparatus] | several | - | B4GALT5 | -
(No4) | 5.4616e-08 prot_O60512 [extracellular] + pmet_HMR_7448 [Golgi apparatus] => H+ [Golgi apparatus] + keratan sulfate II biosynthesis, precursor 7 [Golgi apparatus] + UDP [Golgi apparatus] | several | - | B4GALT3 | -
(No2) | 0.00053419 prot_Q9GZX3 [extracellular] + pmet_HMR_7447 [Golgi apparatus] => H+ [Golgi apparatus] + keratan sulfate II biosynthesis, precursor 6 [Golgi apparatus] + PAP [Golgi apparatus] | several | - | CHST6 | -
(No2) | 0.0015694 prot_Q9NY97 [extracellular] + pmet_HMR_7446 [Golgi apparatus] => H+ [Golgi apparatus] + keratan sulfate II biosynthesis, precursor 5 [Golgi apparatus] + UDP [Golgi apparatus] | several | - | B3GNT2 | -
(No3) | 0.00029869 prot_O43505 [extracellular] + pmet_HMR_7446 [Golgi apparatus] => H+ [Golgi apparatus] + keratan sulfate II biosynthesis, precursor 5 [Golgi apparatus] + UDP [Golgi apparatus] | several | - | B4GAT1 | -
(No4) | 0.00029869 prot_Q67FW5 [extracellular] + pmet_HMR_7446 [Golgi apparatus] => H+ [Golgi apparatus] + keratan sulfate II biosynthesis, precursor 5 [Golgi apparatus] + UDP [Golgi apparatus] | several | - | QTGAL | -
(No5) | 0.0015694 prot_Q9C0J1 [extracellular] + pmet_HMR_7446 [Golgi apparatus] => H+ [Golgi apparatus] + keratan sulfate II biosynthesis, precursor 5 [Golgi apparatus] + UDP [Golgi apparatus] | several | - | B3GNT4 | -
(No6) | 0.00029869 prot_Q7Z7M8 [extracellular] + pmet_HMR_7446 [Golgi apparatus] => H+ [Golgi apparatus] + keratan sulfate II biosynthesis, precursor 5 [Golgi apparatus] + UDP [Golgi apparatus] | several | - | B3GNT8 | -
(No2) | 5.4616e-08 prot_O60909 [extracellular] + pmet_HMR_7445 [Golgi apparatus] => H+ [Golgi apparatus] + keratan sulfate II biosynthesis, precursor 4 [Golgi apparatus] + UDP [Golgi apparatus] | several | - | B4GALT2 | -
(No3) | 5.4616e-08 prot_O43286 [extracellular] + pmet_HMR_7445 [Golgi apparatus] => H+ [Golgi apparatus] + keratan sulfate II biosynthesis, precursor 4 [Golgi apparatus] + UDP [Golgi apparatus] | several | - | B4GALT5 | -
(No4) | 5.4616e-08 prot_O60512 [extracellular] + pmet_HMR_7445 [Golgi apparatus] => H+ [Golgi apparatus] + keratan sulfate II biosynthesis, precursor 4 [Golgi apparatus] + UDP [Golgi apparatus] | several | - | B4GALT3 | -
(No2) | 0.0015694 prot_Q9NY97 [extracellular] + pmet_HMR_7444 [Golgi apparatus] => H+ [Golgi apparatus] + keratan sulfate II biosynthesis, precursor 3 [Golgi apparatus] + UDP [Golgi apparatus] | several | - | B3GNT2 | -
(No3) | 0.00029869 prot_O43505 [extracellular] + pmet_HMR_7444 [Golgi apparatus] => H+ [Golgi apparatus] + keratan sulfate II biosynthesis, precursor 3 [Golgi apparatus] + UDP [Golgi apparatus] | several | - | B4GAT1 | -
(No4) | 0.00029869 prot_Q67FW5 [extracellular] + pmet_HMR_7444 [Golgi apparatus] => H+ [Golgi apparatus] + keratan sulfate II biosynthesis, precursor 3 [Golgi apparatus] + UDP [Golgi apparatus] | several | - | QTGAL | -
(No5) | 0.0015694 prot_Q9C0J1 [extracellular] + pmet_HMR_7444 [Golgi apparatus] => H+ [Golgi apparatus] + keratan sulfate II biosynthesis, precursor 3 [Golgi apparatus] + UDP [Golgi apparatus] | several | - | B3GNT4 | -
(No6) | 0.00029869 prot_Q7Z7M8 [extracellular] + pmet_HMR_7444 [Golgi apparatus] => H+ [Golgi apparatus] + keratan sulfate II biosynthesis, precursor 3 [Golgi apparatus] + UDP [Golgi apparatus] | several | - | B3GNT8 | -
(No2) | 5.4616e-08 prot_O60909 [extracellular] + pmet_HMR_7443 [Golgi apparatus] => H+ [Golgi apparatus] + keratan sulfate II biosynthesis, precursor 2 [Golgi apparatus] + UDP [Golgi apparatus] | several | - | B4GALT2 | -
(No3) | 5.4616e-08 prot_O43286 [extracellular] + pmet_HMR_7443 [Golgi apparatus] => H+ [Golgi apparatus] + keratan sulfate II biosynthesis, precursor 2 [Golgi apparatus] + UDP [Golgi apparatus] | several | - | B4GALT5 | -
(No4) | 5.4616e-08 prot_O60512 [extracellular] + pmet_HMR_7443 [Golgi apparatus] => H+ [Golgi apparatus] + keratan sulfate II biosynthesis, precursor 2 [Golgi apparatus] + UDP [Golgi apparatus] | several | - | B4GALT3 | -
(No2) | 0.00047081 prot_Q11206 [extracellular] + pmet_HMR_7442 [Golgi apparatus] => CMP [Golgi apparatus] + H+ [Golgi apparatus] + keratan sulfate II biosynthesis, precursor 1 [Golgi apparatus] | several | - | ST3GAL4 | -
(No3) | 8.6806e-06 prot_Q16842 [extracellular] + pmet_HMR_7442 [Golgi apparatus] => CMP [Golgi apparatus] + H+ [Golgi apparatus] + keratan sulfate II biosynthesis, precursor 1 [Golgi apparatus] | several | - | ST3GAL2 | -
(arm) | core 4 + 2 UDP-galactose => pmet_HMR_7471 | Golgi apparatus | - | B4GALT1 or B4GALT2 or B4GALT5 or B4GALT3 | -
(No1) | 1.0923e-07 prot_P15291 [extracellular] + pmet_HMR_7471 [Golgi apparatus] => 2 H+ [Golgi apparatus] + keratan sulfate II (core 4-linked), biosynthesis, precursor 1 [Golgi apparatus] + 2 UDP [Golgi apparatus] | several | - | B4GALT1 | -
(arm) | CMP-N-acetylneuraminate + keratan sulfate II (core 4-linked), biosynthesis, precursor 1 => pmet_HMR_7472 | Golgi apparatus | - | ST3GAL1 or ST3GAL4 or ST3GAL2 | -
(No1) | 8.6806e-06 prot_Q11201 [extracellular] + pmet_HMR_7472 [Golgi apparatus] => CMP [Golgi apparatus] + H+ [Golgi apparatus] + keratan sulfate II (core 4-linked), biosynthesis, precursor 2 [Golgi apparatus] | several | - | ST3GAL1 | -
(arm) | keratan sulfate II (core 4-linked), biosynthesis, precursor 2 + UDP-N-acetylglucosamine => pmet_HMR_7473 | Golgi apparatus | - | B3GNT7 or B3GNT2 or B4GAT1 or QTGAL or B3GNT4 or B3GNT8 | -
(No1) | 0.00029869 prot_Q8NFL0 [extracellular] + pmet_HMR_7473 [Golgi apparatus] => H+ [Golgi apparatus] + keratan sulfate II (core 4-linked), biosynthesis, precursor 3 [Golgi apparatus] + UDP [Golgi apparatus] | several | - | B3GNT7 | -
(arm) | keratan sulfate II (core 4-linked), biosynthesis, precursor 3 + UDP-galactose => pmet_HMR_7474 | Golgi apparatus | - | B4GALT1 or B4GALT2 or B4GALT5 or B4GALT3 | -
(No1) | 5.4616e-08 prot_P15291 [extracellular] + pmet_HMR_7474 [Golgi apparatus] => H+ [Golgi apparatus] + keratan sulfate II (core 4-linked), biosynthesis, precursor 4 [Golgi apparatus] + UDP [Golgi apparatus] | several | - | B4GALT1 | -
(arm) | keratan sulfate II (core 4-linked), biosynthesis, precursor 4 + UDP-N-acetylglucosamine => pmet_HMR_7475 | Golgi apparatus | - | B3GNT7 or B3GNT2 or B4GAT1 or QTGAL or B3GNT4 or B3GNT8 | -
(No1) | 0.00029869 prot_Q8NFL0 [extracellular] + pmet_HMR_7475 [Golgi apparatus] => H+ [Golgi apparatus] + keratan sulfate II (core 4-linked), biosynthesis, precursor 5 [Golgi apparatus] + UDP [Golgi apparatus] | several | - | B3GNT7 | -
(arm) | keratan sulfate II (core 4-linked), biosynthesis, precursor 5 + PAPS => pmet_HMR_7476 | Golgi apparatus | - | CHST2 or CHST6 | -
(No1) | 0.00053419 prot_Q9Y4C5 [extracellular] + pmet_HMR_7476 [Golgi apparatus] => H+ [Golgi apparatus] + keratan sulfate II (core 4-linked), biosynthesis, precursor 6 [Golgi apparatus] + PAP [Golgi apparatus] | several | - | CHST2 | -
(arm) | keratan sulfate II (core 4-linked), biosynthesis, precursor 6 + UDP-galactose => pmet_HMR_7477 | Golgi apparatus | - | B4GALT1 or B4GALT2 or B4GALT5 or B4GALT3 | -
(No1) | 5.4616e-08 prot_P15291 [extracellular] + pmet_HMR_7477 [Golgi apparatus] => H+ [Golgi apparatus] + keratan sulfate II (core 4-linked), biosynthesis, precursor 7 [Golgi apparatus] + UDP [Golgi apparatus] | several | - | B4GALT1 | -
(arm) | keratan sulfate II (core 4-linked), biosynthesis, precursor 7 + UDP-N-acetylglucosamine => pmet_HMR_7478 | Golgi apparatus | - | B3GNT7 or B3GNT2 or B4GAT1 or QTGAL or B3GNT4 or B3GNT8 | -
(No1) | 0.00029869 prot_Q8NFL0 [extracellular] + pmet_HMR_7478 [Golgi apparatus] => H+ [Golgi apparatus] + keratan sulfate II (core 4-linked), biosynthesis, precursor 8 [Golgi apparatus] + UDP [Golgi apparatus] | several | - | B3GNT7 | -
(arm) | keratan sulfate II (core 4-linked), biosynthesis, precursor 8 + PAPS => pmet_HMR_7479 | Golgi apparatus | - | CHST2 or CHST6 | -
(No1) | 0.00053419 prot_Q9Y4C5 [extracellular] + pmet_HMR_7479 [Golgi apparatus] => H+ [Golgi apparatus] + keratan sulfate II (core 4-linked), biosynthesis, precursor 9 [Golgi apparatus] + PAP [Golgi apparatus] | several | - | CHST2 | -
(arm) | keratan sulfate II (core 4-linked), biosynthesis, precursor 9 + UDP-galactose => pmet_HMR_7480 | Golgi apparatus | - | B4GALT1 or B4GALT2 or B4GALT5 or B4GALT3 | -
(No1) | 5.4616e-08 prot_P15291 [extracellular] + pmet_HMR_7480 [Golgi apparatus] => H+ [Golgi apparatus] + keratan sulfate II (core 4-linked), biosynthesis, precursor 10 [Golgi apparatus] + UDP [Golgi apparatus] | several | - | B4GALT1 | -
(arm) | keratan sulfate II (core 4-linked), biosynthesis, precursor 10 + PAPS => pmet_HMR_7481 | Golgi apparatus | - | CHST3 or CHST1 | -
(No1) | 1.0769 prot_Q7LGC8 [extracellular] + pmet_HMR_7481 [Golgi apparatus] => H+ [Golgi apparatus] + keratan sulfate II (core 4-linked) [Golgi apparatus] + PAP [Golgi apparatus] | several | - | CHST3 | -
(No2) | 5.3419 prot_O43916 [extracellular] + pmet_HMR_7481 [Golgi apparatus] => H+ [Golgi apparatus] + keratan sulfate II (core 4-linked) [Golgi apparatus] + PAP [Golgi apparatus] | several | - | CHST1 | -
(No2) | 5.4616e-08 prot_O60909 [extracellular] + pmet_HMR_7480 [Golgi apparatus] => H+ [Golgi apparatus] + keratan sulfate II (core 4-linked), biosynthesis, precursor 10 [Golgi apparatus] + UDP [Golgi apparatus] | several | - | B4GALT2 | -
(No3) | 5.4616e-08 prot_O43286 [extracellular] + pmet_HMR_7480 [Golgi apparatus] => H+ [Golgi apparatus] + keratan sulfate II (core 4-linked), biosynthesis, precursor 10 [Golgi apparatus] + UDP [Golgi apparatus] | several | - | B4GALT5 | -
(No4) | 5.4616e-08 prot_O60512 [extracellular] + pmet_HMR_7480 [Golgi apparatus] => H+ [Golgi apparatus] + keratan sulfate II (core 4-linked), biosynthesis, precursor 10 [Golgi apparatus] + UDP [Golgi apparatus] | several | - | B4GALT3 | -
(No2) | 0.00053419 prot_Q9GZX3 [extracellular] + pmet_HMR_7479 [Golgi apparatus] => H+ [Golgi apparatus] + keratan sulfate II (core 4-linked), biosynthesis, precursor 9 [Golgi apparatus] + PAP [Golgi apparatus] | several | - | CHST6 | -
(No2) | 0.0015694 prot_Q9NY97 [extracellular] + pmet_HMR_7478 [Golgi apparatus] => H+ [Golgi apparatus] + keratan sulfate II (core 4-linked), biosynthesis, precursor 8 [Golgi apparatus] + UDP [Golgi apparatus] | several | - | B3GNT2 | -
(No3) | 0.00029869 prot_O43505 [extracellular] + pmet_HMR_7478 [Golgi apparatus] => H+ [Golgi apparatus] + keratan sulfate II (core 4-linked), biosynthesis, precursor 8 [Golgi apparatus] + UDP [Golgi apparatus] | several | - | B4GAT1 | -
(No4) | 0.00029869 prot_Q67FW5 [extracellular] + pmet_HMR_7478 [Golgi apparatus] => H+ [Golgi apparatus] + keratan sulfate II (core 4-linked), biosynthesis, precursor 8 [Golgi apparatus] + UDP [Golgi apparatus] | several | - | QTGAL | -
(No5) | 0.0015694 prot_Q9C0J1 [extracellular] + pmet_HMR_7478 [Golgi apparatus] => H+ [Golgi apparatus] + keratan sulfate II (core 4-linked), biosynthesis, precursor 8 [Golgi apparatus] + UDP [Golgi apparatus] | several | - | B3GNT4 | -
(No6) | 0.00029869 prot_Q7Z7M8 [extracellular] + pmet_HMR_7478 [Golgi apparatus] => H+ [Golgi apparatus] + keratan sulfate II (core 4-linked), biosynthesis, precursor 8 [Golgi apparatus] + UDP [Golgi apparatus] | several | - | B3GNT8 | -
(No2) | 5.4616e-08 prot_O60909 [extracellular] + pmet_HMR_7477 [Golgi apparatus] => H+ [Golgi apparatus] + keratan sulfate II (core 4-linked), biosynthesis, precursor 7 [Golgi apparatus] + UDP [Golgi apparatus] | several | - | B4GALT2 | -
(No3) | 5.4616e-08 prot_O43286 [extracellular] + pmet_HMR_7477 [Golgi apparatus] => H+ [Golgi apparatus] + keratan sulfate II (core 4-linked), biosynthesis, precursor 7 [Golgi apparatus] + UDP [Golgi apparatus] | several | - | B4GALT5 | -
(No4) | 5.4616e-08 prot_O60512 [extracellular] + pmet_HMR_7477 [Golgi apparatus] => H+ [Golgi apparatus] + keratan sulfate II (core 4-linked), biosynthesis, precursor 7 [Golgi apparatus] + UDP [Golgi apparatus] | several | - | B4GALT3 | -
(No2) | 0.00053419 prot_Q9GZX3 [extracellular] + pmet_HMR_7476 [Golgi apparatus] => H+ [Golgi apparatus] + keratan sulfate II (core 4-linked), biosynthesis, precursor 6 [Golgi apparatus] + PAP [Golgi apparatus] | several | - | CHST6 | -
(No2) | 0.0015694 prot_Q9NY97 [extracellular] + pmet_HMR_7475 [Golgi apparatus] => H+ [Golgi apparatus] + keratan sulfate II (core 4-linked), biosynthesis, precursor 5 [Golgi apparatus] + UDP [Golgi apparatus] | several | - | B3GNT2 | -
(No3) | 0.00029869 prot_O43505 [extracellular] + pmet_HMR_7475 [Golgi apparatus] => H+ [Golgi apparatus] + keratan sulfate II (core 4-linked), biosynthesis, precursor 5 [Golgi apparatus] + UDP [Golgi apparatus] | several | - | B4GAT1 | -
(No4) | 0.00029869 prot_Q67FW5 [extracellular] + pmet_HMR_7475 [Golgi apparatus] => H+ [Golgi apparatus] + keratan sulfate II (core 4-linked), biosynthesis, precursor 5 [Golgi apparatus] + UDP [Golgi apparatus] | several | - | QTGAL | -
(No5) | 0.0015694 prot_Q9C0J1 [extracellular] + pmet_HMR_7475 [Golgi apparatus] => H+ [Golgi apparatus] + keratan sulfate II (core 4-linked), biosynthesis, precursor 5 [Golgi apparatus] + UDP [Golgi apparatus] | several | - | B3GNT4 | -
(No6) | 0.00029869 prot_Q7Z7M8 [extracellular] + pmet_HMR_7475 [Golgi apparatus] => H+ [Golgi apparatus] + keratan sulfate II (core 4-linked), biosynthesis, precursor 5 [Golgi apparatus] + UDP [Golgi apparatus] | several | - | B3GNT8 | -
(No2) | 5.4616e-08 prot_O60909 [extracellular] + pmet_HMR_7474 [Golgi apparatus] => H+ [Golgi apparatus] + keratan sulfate II (core 4-linked), biosynthesis, precursor 4 [Golgi apparatus] + UDP [Golgi apparatus] | several | - | B4GALT2 | -
(No3) | 5.4616e-08 prot_O43286 [extracellular] + pmet_HMR_7474 [Golgi apparatus] => H+ [Golgi apparatus] + keratan sulfate II (core 4-linked), biosynthesis, precursor 4 [Golgi apparatus] + UDP [Golgi apparatus] | several | - | B4GALT5 | -
(No4) | 5.4616e-08 prot_O60512 [extracellular] + pmet_HMR_7474 [Golgi apparatus] => H+ [Golgi apparatus] + keratan sulfate II (core 4-linked), biosynthesis, precursor 4 [Golgi apparatus] + UDP [Golgi apparatus] | several | - | B4GALT3 | -
(No2) | 0.0015694 prot_Q9NY97 [extracellular] + pmet_HMR_7473 [Golgi apparatus] => H+ [Golgi apparatus] + keratan sulfate II (core 4-linked), biosynthesis, precursor 3 [Golgi apparatus] + UDP [Golgi apparatus] | several | - | B3GNT2 | -
(No3) | 0.00029869 prot_O43505 [extracellular] + pmet_HMR_7473 [Golgi apparatus] => H+ [Golgi apparatus] + keratan sulfate II (core 4-linked), biosynthesis, precursor 3 [Golgi apparatus] + UDP [Golgi apparatus] | several | - | B4GAT1 | -
(No4) | 0.00029869 prot_Q67FW5 [extracellular] + pmet_HMR_7473 [Golgi apparatus] => H+ [Golgi apparatus] + keratan sulfate II (core 4-linked), biosynthesis, precursor 3 [Golgi apparatus] + UDP [Golgi apparatus] | several | - | QTGAL | -
(No5) | 0.0015694 prot_Q9C0J1 [extracellular] + pmet_HMR_7473 [Golgi apparatus] => H+ [Golgi apparatus] + keratan sulfate II (core 4-linked), biosynthesis, precursor 3 [Golgi apparatus] + UDP [Golgi apparatus] | several | - | B3GNT4 | -
(No6) | 0.00029869 prot_Q7Z7M8 [extracellular] + pmet_HMR_7473 [Golgi apparatus] => H+ [Golgi apparatus] + keratan sulfate II (core 4-linked), biosynthesis, precursor 3 [Golgi apparatus] + UDP [Golgi apparatus] | several | - | B3GNT8 | -
(No2) | 0.00047081 prot_Q11206 [extracellular] + pmet_HMR_7472 [Golgi apparatus] => CMP [Golgi apparatus] + H+ [Golgi apparatus] + keratan sulfate II (core 4-linked), biosynthesis, precursor 2 [Golgi apparatus] | several | - | ST3GAL4 | -
(No3) | 8.6806e-06 prot_Q16842 [extracellular] + pmet_HMR_7472 [Golgi apparatus] => CMP [Golgi apparatus] + H+ [Golgi apparatus] + keratan sulfate II (core 4-linked), biosynthesis, precursor 2 [Golgi apparatus] | several | - | ST3GAL2 | -
(No2) | 1.0923e-07 prot_O60909 [extracellular] + pmet_HMR_7471 [Golgi apparatus] => 2 H+ [Golgi apparatus] + keratan sulfate II (core 4-linked), biosynthesis, precursor 1 [Golgi apparatus] + 2 UDP [Golgi apparatus] | several | - | B4GALT2 | -
(No3) | 1.0923e-07 prot_O43286 [extracellular] + pmet_HMR_7471 [Golgi apparatus] => 2 H+ [Golgi apparatus] + keratan sulfate II (core 4-linked), biosynthesis, precursor 1 [Golgi apparatus] + 2 UDP [Golgi apparatus] | several | - | B4GALT5 | -
(No4) | 1.0923e-07 prot_O60512 [extracellular] + pmet_HMR_7471 [Golgi apparatus] => 2 H+ [Golgi apparatus] + keratan sulfate II (core 4-linked), biosynthesis, precursor 1 [Golgi apparatus] + 2 UDP [Golgi apparatus] | several | - | B4GALT3 | -